Arginine and proline metabolism in Bacillus cereus MC67
Subsystem of AGORA2 Bacillus cereus MC67, a genome-scale metabolic model of Bacillus cereus MC67, version 2.01. It holds 46 reactions and 74 genes.

1. 5-deoxyadenosine nuclosidase
   5-Deoxyadenosine + H2O -> 5-deoxyribose + Adenine  (cytosol)

2. N-acetylornithine carbamoyltransferase, EC 2.1.3.9
   N(2)-acetyl-L-ornithine + Carbamoyl phosphate -> N-Acetyl-L-citrulline + phosphate  (cytosol)
   Genes: WP_002160870.1 or II3_RS20000
   MetaNetX MNXR8742

3. acetylornithine transaminase, EC 2.6.1.11
   N(2)-acetyl-L-ornithine + 2-Oxoglutarate <-> 2-acetamido-5-oxopentanoate + L-glutamate  (cytosol)
   Genes: 1053219.3.3578_7.peg
   MetaNetX MNXR30610

4. glutamate 5-kinase, EC 2.7.2.11
   ATP + L-glutamate -> ADP + L-Glutamate 5-phosphate  (cytosol)
   Genes: 1053219.3.4686.peg
   MetaNetX MNXR32778

5. Glutamate-5-semialdehyde dehydrogenase, reversible, EC 1.2.1.41
   L-Glutamate 5-phosphate + H+ + NADPH <-> L-Glutamate 5-semialdehyde + NADP+ + phosphate  (cytosol)
   Genes: 1053219.3.4687.peg
   MetaNetX MNXR2454

6. ornithine transacetylase, EC 2.3.1.35
   N(2)-acetyl-L-ornithine + L-glutamate <-> N-acetyl-L-glutamate(2-) + Ornithine  (cytosol)
   Genes: 1053219.3.163_17.peg
   MetaNetX MNXR32051

7. acetylglutamate kinase, EC 2.7.2.8
   N-acetyl-L-glutamate(2-) + ATP -> N-acetyl-L-gamma-glutamyl phosphate(3-) + ADP  (cytosol)
   Genes: 1053219.3.3579_19_1.peg
   MetaNetX MNXR382

8. L-Arginine:glycine amidinotransferase
   4-Aminobutanoate + L-arginine <-> 4-Guanidinobutanoate + Ornithine  (cytosol)
   Genes: II3_RS07990

9. 4-Guanidinobutanoate amidinohydrolase
   4-Guanidinobutanoate + H2O <-> 4-Aminobutanoate + Urea  (cytosol)
   Genes: II3_RS15710

10. ornithine cyclodeaminase, EC 4.3.1.12
   Ornithine -> Ammonium + L-proline  (cytosol)
   Genes: 1053219.3.1439.peg
   MetaNetX MNXR83536

11. L-ProlineNADP+ 5-oxidoreductase, EC 1.5.1.2
   NADP+ + L-proline <-> 1-Pyrroline-5-carboxylate + 2 H+ + NADPH  (cytosol)
   Genes: (WP_002161364.1 or II3_RS17550 or II3_RS22850 or II3_RS10010 or WP_033710781.1 or WP_002159567.1) or II3_RS16545
   MetaNetX MNXR7299

12. L-Proline,2-oxoglutarate:oxygen oxidoreductase (4-hydroxylating), EC 1.14.11.2
   2-Oxoglutarate + O2 + L-proline -> trans-4-hydroxy-L-proline + CO2 + Succinate  (cytosol)
   Genes: II3_RS17010
   MetaNetX MNXR84019

13. trans-4-Hydroxy-L-proline 2-epimerase, EC 5.1.1.8
   trans-4-hydroxy-L-proline <-> cis-4-Hydroxy-D-proline  (cytosol)
   Genes: II3_RS23595
   MetaNetX MNXR85052

14. cis-4-Hydroxy-D-proline:oxygen oxidoreductase (deaminating), EC 1.4.3.3
   cis-4-Hydroxy-D-proline + O2 -> 1-Pyrroline-4-hydroxy-2-carboxylate + Hydrogen peroxide + H+  (cytosol)
   Genes: II3_RS23590
   MetaNetX MNXR5468

15. 1-Pyrroline-4-hydroxy-2-carboxylate aminohydrolase (decyclizing), EC 3.5.4.22
   1-Pyrroline-4-hydroxy-2-carboxylate + H2O + H+ <-> 2,5-Dioxopentanoate + Ammonium  (cytosol)
   Genes: II3_RS23605 or II3_RS17695
   MetaNetX MNXR93752

16. Proline dehydrogenase (trans-4-Hydroxy-L-proline), EC 1.5.99.8
   trans-4-hydroxy-L-proline + FAD <-> L-1-Pyrroline-3-hydroxy-5-carboxylate + FADH2 + H+  (cytosol)
   Genes: II3_RS13175
   MetaNetX MNXR85051

17. L-ProlineNAD+ 5-Oxidoreductase, EC 1.5.1.2, 1.5.99.8
   NAD+ + L-proline -> 1-Pyrroline-5-carboxylate + 2 H+ + NADH  (cytosol)
   Genes: II3_RS10010 or II3_RS22850 or II3_RS17550 or WP_002161364.1 or WP_033710781.1 or WP_002159567.1
   Rhea 14108; KEGG R01248; MetaNetX MNXR102303

18. Proline Dehydrogenase, EC 1.5.-.-, 1.5.99.8
   FAD + L-proline -> 1-Pyrroline-5-carboxylate + FADH2 + H+  (cytosol)
   Genes: II3_RS13175
   KEGG R10507; MetaNetX MNXR103187

19. proline racemase, EC 5.1.1.4
   L-proline <-> D-proline  (cytosol)
   Genes: (WP_002159090.1 or WP_002161489.1) or II3_RS23595
   MetaNetX MNXR5681

20. ornithine transaminase, EC 2.6.1.13
   2-Oxoglutarate + Ornithine -> L-Glutamate 5-semialdehyde + L-glutamate  (cytosol)
   Genes: II3_RS05865
   MetaNetX MNXR32050

21. Adenosylmethionine Decarboxylase, EC 4.1.1.50
   S-Adenosyl-L-methionine + H+ -> S-Adenosylmethioninamine + CO2  (cytosol)
   Genes: II3_RS12385 or II3_RS15325
   Rhea 15984; KEGG R00178; MetaNetX MNXR95455

22. allophanate hydrolase, EC 3.5.1.54
   Allophanate + H2O + 3 H+ -> 2 CO2 + 2 Ammonium  (cytosol)
   Genes: II3_RS22290 and II3_RS22285
   MetaNetX MNXR81667

23. amidase, EC 3.5.1.4
   4-Guanidinobutanamide + H2O -> 4-Guanidinobutanoate + Ammonium  (cytosol)
   Genes: II3_RS18075
   MetaNetX MNXR81677

24. amidase, EC 3.5.1.4
   H2O + 2-Phenylacetamide -> Ammonium + phenylacetate  (cytosol)
   Genes: II3_RS18075
   MetaNetX MNXR81678

25. amidase, EC 3.5.1.4
   Acetamide + H2O -> Acetate + Ammonium  (cytosol)
   Genes: II3_RS18075
   MetaNetX MNXR81680

26. amidase, EC 3.5.1.4
   Acrylamide + H2O -> acrylate + Ammonium  (cytosol)
   Genes: II3_RS18075
   MetaNetX MNXR81681

27. arginine decarboxylase, EC 4.1.1.19
   L-arginine + H+ -> agmatinium(2+) + CO2  (cytosol)
   Genes: II3_RS18440 or WP_002160679.1 or WP_002159644.1
   MetaNetX MNXR778

28. Agmantine deiminase, EC 3.5.3.12
   agmatinium(2+) + H2O -> N-Carbamoylputrescine + Ammonium  (cytosol)
   Genes: WP_002161781.1 or WP_002160988.1 or II3_RS22895 or WP_002160993.1
   MetaNetX MNXR81576

29. agmatinase, EC 3.5.3.11
   agmatinium(2+) + H2O -> Putrescine + Urea  (cytosol)
   Genes: II3_RS11650 or WP_002159742.1
   MetaNetX MNXR558

30. Spermidine:putrescine 4-aminobutyltransferase
   Putrescine + Spermidine <-> trimethylenediaminium + Homospermidine  (cytosol)
   Genes: (II3_RS16895 or WP_002160474.1) or WP_002159720.1

31. Putrescine:putrescine 4-aminobutyltransferase (ammonia-forming)
   2 Putrescine <-> Homospermidine + Ammonium  (cytosol)
   Genes: WP_002160474.1 or II3_RS16895

32. Putrescine Transaminase, EC 2.6.1.29
   2-Oxoglutarate + Putrescine -> 4-Aminobutanal + L-glutamate  (cytosol)
   Genes: II3_RS04750 or WP_002158715.1
   MetaNetX MNXR32288

33. Creatinine iminohydrolase
   creatinine + H2O + H+ <-> N-Methylhydantoin + Ammonium  (cytosol)
   Genes: II3_RS17685

34. L-Erythro-4-Hydroxyglutamate:2-Oxoglutarate Aminotransferase, EC 2.6.1.1
   2-Oxoglutarate + erythro-4-hydroxy-L-glutamate(1-) -> 4-hydroxy-2-oxoglutarate(2-) + L-glutamate  (cytosol)
   Genes: WP_002158565.1 or II3_RS19500 or II3_RS22440 or II3_RS02195 or II3_RS03805
   MetaNetX MNXR33771

35. gamma-glutamyl-gamma aminobutyric acid dehydrogenase, EC 1.2.1.-
   gamma-glutamyl-gamma-butyraldehyde + H2O + NADP+ <-> gamma-glutamyl-gamma aminobutyric acid + 2 H+ + NADPH  (cytosol)
   Genes: WP_002157851.1 or WP_002014577.1 or II3_RS00160 or II3_RS19245
   MetaNetX MNXR2598

36. gamma-glutamyl-gamma-aminobutyric acid hydrolase, EC 3.5.1.94
   gamma-glutamyl-gamma aminobutyric acid + H2O -> 4-Aminobutanoate + L-glutamate  (cytosol)
   Genes: WP_002112295.1

37. Gamma-glutamyl-gamma aminobutyric acid dehydrogenase, NAD, EC 1.2.1.-
   gamma-glutamyl-gamma-butyraldehyde + H2O + NAD+ <-> gamma-glutamyl-gamma aminobutyric acid + 2 H+ + NADH  (cytosol)
   Genes: II3_RS19245 or II3_RS00160 or WP_002014577.1 or WP_002157851.1
   MetaNetX MNXR85589

38. S-Adenosyl-L-methionine:[myelin-basic-protein]-arginine N-omega methyltransferase
   S-Adenosyl-L-methionine + [Myeline basic protein] L-arginine <-> S-Adenosyl-L-homocysteine + H+ + [Myeline basic protein] N(omega)-methyl-L-arginine  (cytosol)
   Genes: WP_002160476.1

39. methylthioadenosine nucleosidase, EC 3.2.2.16
   5-Methylthioadenosine + H2O -> 5-Methylthio-D-ribose + Adenine  (cytosol)
   Genes: (II3_RS16335 or WP_002161097.1 or II3_RS23425 or II3_RS24795) and (II3_RS23425 or II3_RS16335 or II3_RS24795 or WP_002161705.1)
   MetaNetX MNXR3638

40. 5-methylthioribose kinase, EC 2.7.1.100
   5-Methylthio-D-ribose + ATP -> 5-Methylthio-5-deoxy-D-ribose 1-phosphate + ADP + H+  (cytosol)
   Genes: (II3_RS18080 or II3_RS09245) or (WP_002111574.1 or WP_002159463.1)
   MetaNetX MNXR3651

41. 5-Methylthioribose-1-Phosphate Isomerase, EC 5.3.1.23
   5-Methylthio-5-deoxy-D-ribose 1-phosphate <-> 5-Methylthio-5-deoxy-D-ribulose 1-phosphate  (cytosol)
   Genes: II3_RS18085 or II3_RS09240
   Rhea 19992; KEGG R04420; MetaNetX MNXR101759

42. 5-Methylthio-5-Deoxy-D-Ribulose 1-Phosphate Dehydratase, EC 4.2.1.109
   5-Methylthio-5-deoxy-D-ribulose 1-phosphate -> 2,3-diketo-5-methylthio-1-phosphopentane + H2O  (cytosol)
   Genes: WP_002160635.1 or II3_RS18055
   Rhea 15552; KEGG R07392; MetaNetX MNXR101445

43. Nitric Oxide Synthase (Intermediate Forming), EC 1.14.13.39
   L-arginine + H+ + NADPH + O2 -> H2O + NADP+ + N-(omega)-Hydroxyarginine  (cytosol)
   Genes: WP_002159684.1 or II3_RS11260
   MetaNetX MNXR102006

44. N-(omega)-Hydroxyarginine,NADPH:oxygen oxidoreductase (nitric-oxide-forming), EC 1.14.13.165
   NADPH + 2 N-(omega)-Hydroxyarginine + 2 O2 -> 2 L-citrulline + 2 H2O + H+ + NADP+ + 2 Nitric oxide  (cytosol)
   Genes: II3_RS11260 or WP_002159684.1
   MetaNetX MNXR79457

45. Spermidine acetyltransferase, EC 2.3.1.57
   Acetyl-CoA + Spermidine -> N(1)-acetylspermidinium(2+) + CoA + H+  (cytosol)
   Genes: WP_002159930.1 or II3_RS12865
   MetaNetX MNXR104491

46. Spermidine acetyltransferase (N8), EC 2.3.1.57, 2.6.1.29
   Acetyl-CoA + Spermidine -> CoA + H+ + N(8)-acetylspermidinium(2+)  (cytosol)
   Genes: II3_RS12865 or WP_002159930.1
   MetaNetX MNXR104492

Genes: II3_RS23605, II3_RS17695, II3_RS15710, II3_RS23595, II3_RS23590, 1053219.3.3579_19_1.peg, WP_002160870.1, II3_RS20000, 1053219.3.3578_7.peg, II3_RS12385, II3_RS15325, WP_002161781.1, WP_002160988.1, II3_RS22895, WP_002160993.1, II3_RS11650, WP_002159742.1, II3_RS22290, II3_RS22285, II3_RS18075, II3_RS07990, II3_RS18440, WP_002160679.1, WP_002159644.1, II3_RS17685, WP_002158565.1, II3_RS19500, II3_RS22440, II3_RS02195, II3_RS03805, 1053219.3.4687.peg, WP_002157851.1, WP_002014577.1, II3_RS00160, II3_RS19245, WP_002112295.1, 1053219.3.4686.peg, WP_002160476.1, WP_002160635.1, II3_RS18055, II3_RS16335, WP_002161097.1, II3_RS23425, II3_RS24795, WP_002161705.1, II3_RS18085, II3_RS09240, II3_RS18080, II3_RS09245, WP_002111574.1, WP_002159463.1, WP_002159684.1, II3_RS11260, 1053219.3.1439.peg, II3_RS05865, 1053219.3.163_17.peg, WP_002161364.1, II3_RS17550, II3_RS22850, II3_RS10010, WP_033710781.1, WP_002159567.1, II3_RS16545, II3_RS17010, II3_RS13175, WP_002159090.1, WP_002161489.1, II3_RS16895, WP_002160474.1, WP_002159720.1, II3_RS04750, WP_002158715.1, WP_002159930.1, II3_RS12865